EMBL GEMs Allobaculum stercoricanis DSM 13633: Murein Recycling
Organism: Allobaculum stercoricanis DSM 13633
7 reactions and 6 genes.
The model file names no subsystems; reactions are grouped by the subsystem or pathway that their identifiers have in BiGG, VMH, KEGG or MetaCyc, so a group may be only a fragment of its pathway.

1. Tetrapeptide (LalaDgluMdapDala) transport via ABC system (periplasm) (4PEPTabcpp)
   ATP [cytosol] + H2O [cytosol] + L-alanine-D-glutamate-meso-2,6-diaminoheptanedioate-D-alanine [periplasm] -> L-alanine-D-glutamate-meso-2,6-diaminoheptanedioate-D-alanine [cytosol] + ADP [cytosol] + H+ [cytosol] + Phosphate [cytosol]
   Genes: ALLST_RS0100345 [WP_019891977_1] and ALLST_RS0100350 [WP_019891978_1] and ALLST_RS0100355 [WP_019891979_1] and ALLST_RS0100360 [WP_019891980_1] and ALLST_RS0100365 [WP_019891981_1]

2. Tetrapeptide L,D-carboxypeptidase (4PCP)
   L-alanine-D-glutamate-meso-2,6-diaminoheptanedioate-D-alanine + H2O -> L-alanine-D-glutamate-meso-2,6-diaminoheptanedioate + D-Alanine  (cytosol)

3. UDP-N-acetylmuramate:L-alanyl-gamma-D-glutamyl-meso-diaminopimelate ligase (UM3PL)
   L-alanine-D-glutamate-meso-2,6-diaminoheptanedioate + ATP + UDP-N-acetylmuramate -> ADP + H+ + Phosphate + UDP-N-acetylmuramoyl-L-alanyl-D-gamma-glutamyl-meso-2,6-diaminopimelate  (cytosol)

4. GlcNAc-anhMurNAc transport in via proton symport (periplasm) (AGMt2pp)
   N-Acetyl-D-glucosamine(anhydrous)N-Acetylmuramic acid [periplasm] + H+ [periplasm] -> N-Acetyl-D-glucosamine(anhydrous)N-Acetylmuramic acid [cytosol] + H+ [cytosol]

5. N-Acetyl-D-glucosamine(anhydrous)N-Acetylmuramyl beta -1,4-N-acetylglucosaminidase (AGMH)
   N-Acetyl-D-glucosamine(anhydrous)N-Acetylmuramic acid + H2O -> N-Acetyl-D-glucosamine + 1,6-anhydrous-N-Acetylmuramate  (cytosol)

6. N-acetylglucosamine kinase (ACGAMK), EC 2.7.1.59
   N-Acetyl-D-glucosamine + ATP -> N-Acetyl-D-glucosamine 6-phosphate + ADP + H+  (cytosol)

7. 1,6-anhydrous-N-Acetylmuramate kinase (ANHMK)
   1,6-anhydrous-N-Acetylmuramate + ATP + H2O -> N-acetylmuramate 6-phosphate + ADP + H+  (cytosol)
   Genes: anmK [WP_019893356_1]